Methane metabolism in Sellimonas intestinalis
Subsystem of 1653434.9 (emmamglass/ProbioticsAndWomensHealth), a genome-scale metabolic model of Sellimonas intestinalis. It holds 10 reactions and 18 genes.
The model file names no subsystems; reactions are grouped by the subsystem or pathway that their identifiers have in BiGG, VMH, KEGG or MetaCyc, so a group may be only a fragment of its pathway.
The model names genes by KEGG entries, such as clt:CM240_2800. These are probably homologs, not this organism's own genes.

- H4MPT + L-Serine <-> 5,10-Methylenetetrahydromethanopterin + H2O + Glycine in the cytosol. 5,10-methylenetetrahydromethanopterin:glycine hydroxymethyltransferase (EC 2.1.2.-, 2.1.2.1), encoded by clt:CM240_2800.
- Methanol + CoM -> Methyl CoM + H2O in the cytosol. Methanol:Coenzyme M Methyltransferase (EC 2.1.1.-, 2.1.1.90), encoded by csci:HDCHBGLK_00479 or csci:HDCHBGLK_00477.
- (CH3)2NH + CoM <-> Methanamine + Methyl CoM in the cytosol. dimethylamine:5-hydroxybenzimidazolylcobamide Co-methyltransferase (EC 2.1.1.249), encoded by csci:HDCHBGLK_00478.
- Glycerone-phosphate + Glyceraldehyde3-phosphate <-> D-fructose-1,6-bisphosphate in the cytosol. Fructose-Bisphosphate Aldolase, Putative (EC 4.1.2.13), encoded by cce:Ccel_2373 or rgn:RGna_08710.
- D-fructose-6-phosphate + ATP <-> D-fructose-1,6-bisphosphate + ADP + H+ in the cytosol. Phosphofructokinase (EC 2.7.1.11), encoded by rgn:RGna_13130 or rto:RTO_02210 or csci:HDCHBGLK_00366 or csci:HDCHBGLK_01449.
- H2O + D-fructose-1,6-bisphosphate <-> Phosphate + D-fructose-6-phosphate in the cytosol. Fructose-1,6-Bisphosphatase, Putative / D-Fructose-1,6-Bisphosphate 1-Phosphohydrolase, Putative / Fbpase, Putative (EC 3.1.3.11), encoded by bpro:PMF13cell1_03388.
- D-arabino-6-Phospho-hex-3-ulose <-> D-fructose-6-phosphate in the cytosol. D-Arabino-Hex-3-Ulose-6-Phosphate Isomerase (EC 5.3.1.27), encoded by cdy:F3K33_23650 or trs:Terro_1473.
- Formylmethanofuran + H2O <-> Methanofuran + Formate in the cytosol. rxn07849 (EC 1.2.99.5), encoded by dal:Dalk_0157.
- Formate + NADP -> CO2 + NADPH in the cytosol. Formate dehydrogenase (NADP+) (EC 1.17.1.10, 1.2.1.43), encoded by psel:GM415_12865 or ddn:DND132_0691 or mta:Moth_2314.
- 7,8-didemethyl-8-hydroxy-5-deazariboflavin + lactyl-(2)-diphospho-(5')-guanosine -> 10-[(2S,3S,4R)-5-{[(1S)-1-carboxylatoethyl phosphonato]oxy}-2,3,4-trihydroxypentyl]-8-hydroxy- 2,4-dioxo-2H,3H,4H,10H-pyrimido[4,5-b]quinolin-3-ide + H+ + GMP in the cytosol. (2S)-Lactyl-2-Diphospho-5'-Guanosine:7,8-Didemethyl-8-Hydroxy-5-Deazariboflavin Lactylphosphotransferase (EC 2.7.8.28), encoded by csci:HDCHBGLK_00496.

Genes: psel:GM415_12865, ddn:DND132_0691, mta:Moth_2314, rgn:RGna_13130, rto:RTO_02210, csci:HDCHBGLK_00366, csci:HDCHBGLK_01449, clt:CM240_2800, csci:HDCHBGLK_00479, csci:HDCHBGLK_00477, csci:HDCHBGLK_00478, cce:Ccel_2373, rgn:RGna_08710, bpro:PMF13cell1_03388, cdy:F3K33_23650, trs:Terro_1473, dal:Dalk_0157, csci:HDCHBGLK_00496